BC05_53 (blhansen/GEM_method_review): Transport, Peroxisomal
Organism: an organism or community that the file does not name
25 reactions.
The model file names no subsystems; reactions are grouped by the subsystem or pathway that their identifiers have in BiGG, VMH, KEGG or MetaCyc, so a group may be only a fragment of its pathway.

- acetoacetate [cytoplasm] ⇌ acetoacetate [peroxisome]. acetoacetate intracellular transport unknown mechanism, no gene assigned.
- (7Z,10Z,13Z,16Z)-docosatetraenoyl-CoA(4-) [cytoplasm] ⇌ (7Z,10Z,13Z,16Z)-docosatetraenoyl-CoA(4-) [peroxisome]. fatty acid intracellular transport, no gene assigned.
- icosanoyl-CoA [cytoplasm] ⇌ icosanoyl-CoA [peroxisome]. fatty acid intracellular transport, no gene assigned.
- CO2 [cytoplasm] ⇌ CO2 [peroxisome]. CO2 peroxisomal transport, no gene assigned.
- coenzyme A(4-) [cytoplasm] ⇌ coenzyme A(4-) [peroxisome]. coenzyme A transport, peroxisomal, no gene assigned.
- docosa-4,7,10,13,16-pentaenoyl coenzyme A [cytoplasm] ⇌ docosa-4,7,10,13,16-pentaenoyl coenzyme A [peroxisome]. fatty acid intracellular transport, no gene assigned.
- 2-trans,6-trans-farnesyl diphosphate(3-) [peroxisome] ⇌ 2-trans,6-trans-farnesyl diphosphate(3-) [endoplasmic reticulum]. lipid, flip-flop intracellular transport, no gene assigned.
- glyoxylate [cytoplasm] ⇌ glyoxylate [peroxisome]. glyoxylate transport, peroxisomal, no gene assigned.
- glycine [cytoplasm] ⇌ glycine [peroxisome]. glycine passive transport to peroxisome, no gene assigned.
- hydrogen peroxide [cytoplasm] ⇌ hydrogen peroxide [peroxisome]. hydrogen peroxide peroxisomal transport via diffusion, no gene assigned.
- H2O [cytoplasm] ⇌ H2O [peroxisome]. H2O transport, peroxisomal, no gene assigned.
- (E)-hexadec-2-enoyl-CoA(4-) [cytoplasm] ⇌ (E)-hexadec-2-enoyl-CoA(4-) [peroxisome]. hdd2coa intracellular transport, no gene assigned.
- H+ [cytoplasm] ⇌ H+ [peroxisome]. H transporter, peroxisome, no gene assigned.
- isopentenyl diphosphate(3-) [peroxisome] ⇌ isopentenyl diphosphate(3-) [cytoplasm]. Isopentenyl diphosphate transport (peroxisome), no gene assigned.
- NADH(2-) [cytoplasm] → NADH(2-) [peroxisome]. NADH transporter, peroxisome, no gene assigned.
- NADPH(4-) [cytoplasm] → NADPH(4-) [peroxisome]. NADPH transporter, peroxisome, no gene assigned.
- NADP(3-) [peroxisome] → NADP(3-) [cytoplasm]. NADP transporter, peroxisome, no gene assigned.
- ammonium [cytoplasm] ⇌ ammonium [peroxisome]. ammonia peroxisomal transport, no gene assigned.
- superoxide [cytoplasm] ⇌ superoxide [peroxisome]. superoxide anion transport via diffusion (peroxisome), no gene assigned.
- dioxygen [cytoplasm] ⇌ dioxygen [peroxisome]. O2  transport, peroxisomal, no gene assigned.
- diphosphate(3-) [cytoplasm] ⇌ diphosphate(3-) [peroxisome]. Diphosphate transporter, peroxisome, no gene assigned.
- C20:4 carnitine [endoplasmic reticulum] + (R)-carnitine [cytoplasm] ⇌ C20:4 carnitine [cytoplasm] + (R)-carnitine [endoplasmic reticulum]. Facilitated diffusion, no gene assigned.
- 2-oxoglutarate(2-) [cytoplasm] + isocitrate(3-) [peroxisome] ⇌ 2-oxoglutarate(2-) [peroxisome] + isocitrate(3-) [cytoplasm]. Active transport, no gene assigned.
- (S)-lactate [peroxisome] → (S)-lactate [cytoplasm]. Lactate transport, no gene assigned.
- NAD(1-) [cytoplasm] ⇌ NAD(1-) [peroxisome]. transport of NAD into peroxisome, no gene assigned.